Pathway: Fatty acid biosynthesis - Klebsiella pneumoniae subsp. pneumoniae MGH 78578 (serotype K52)
KEGG pathway kpn00061
Organism: Klebsiella pneumoniae subsp. pneumoniae MGH 78578 (serotype K52) (Prokaryotes > Bacteria > Enterobacteria > Klebsiella)
Derived from the reference map by orthology, which does not show that the pathway is active here.
Class: Metabolism > Lipid metabolism

Fatty acid biosynthesis, elongation (module M00083, complete in this genome)
1) Acetyl-[acyl-carrier protein] + Malonyl-[acyl-carrier protein] => Acetoacetyl-[acp]. Acetyl-[acyl-carrier protein] + Malonyl-[acyl-carrier protein] <=> Acetoacetyl-[acp] + CO2 + Acyl-carrier protein (R04355, EC 2.3.1.179, 2.3.1.41). Catalysed by 3-oxoacyl-[acyl-carrier-protein] synthase I: fabB (KPN_02713); 3-oxoacyl-[acyl-carrier-protein] synthase II: fabF (KPN_01093), KPN_01777.
2) Acetoacetyl-[acp] <=> (3R)-3-Hydroxybutanoyl-[acyl-carrier protein]. (3R)-3-Hydroxybutanoyl-[acyl-carrier protein] + NADP+ <=> Acetoacetyl-[acp] + NADPH + H+ (R04533, EC 1.1.1.100). Catalysed by 3-oxoacyl-[acyl-carrier protein] reductase: KPN_00620, fabG (KPN_01091), KPN_01694.
3) (3R)-3-Hydroxybutanoyl-[acyl-carrier protein] <=> But-2-enoyl-[acyl-carrier protein]. (3R)-3-Hydroxybutanoyl-[acyl-carrier protein] <=> But-2-enoyl-[acyl-carrier protein] + H2O (R04428, EC 4.2.1.59). Catalysed by 3-hydroxyacyl-[acyl-carrier protein] dehydratase / trans-2-decenoyl-[acyl-carrier protein] isomerase: fabA (KPN_00983); 3-hydroxyacyl-[acyl-carrier-protein] dehydratase: fabZ (KPN_00193).
4) But-2-enoyl-[acyl-carrier protein] <=> Butyryl-[acp]. Butyryl-[acp] + NAD+ <=> But-2-enoyl-[acyl-carrier protein] + NADH + H+ (R04429, EC 1.3.1.9). Catalysed by enoyl-[acyl-carrier protein] reductase I: fabI (KPN_01284). Alternatively: Butyryl-[acp] + NADP+ <=> But-2-enoyl-[acyl-carrier protein] + NADPH + H+ (R04430, EC 1.3.1.10). Catalysed by enoyl-[acyl-carrier protein] reductase I: fabI.
5) Butyryl-[acp] + Malonyl-[acyl-carrier protein] => 3-Oxohexanoyl-[acp]. Butyryl-[acp] + Malonyl-[acyl-carrier protein] <=> 3-Oxohexanoyl-[acp] + CO2 + Acyl-carrier protein (R04952, EC 2.3.1.179, 2.3.1.41). Catalysed by 3-oxoacyl-[acyl-carrier-protein] synthase I: fabB; 3-oxoacyl-[acyl-carrier-protein] synthase II: fabF, KPN_01777.
6) 3-Oxohexanoyl-[acp] <=> (3R)-3-Hydroxyhexanoyl-[acyl-carrier protein]. (3R)-3-Hydroxyhexanoyl-[acyl-carrier protein] + NADP+ <=> 3-Oxohexanoyl-[acp] + NADPH + H+ (R04953, EC 1.1.1.100). Catalysed by 3-oxoacyl-[acyl-carrier protein] reductase: KPN_00620, fabG, KPN_01694.
7) (3R)-3-Hydroxyhexanoyl-[acyl-carrier protein] <=> trans-Hex-2-enoyl-[acp]. (3R)-3-Hydroxyhexanoyl-[acyl-carrier protein] <=> trans-Hex-2-enoyl-[acp] + H2O (R04954, EC 4.2.1.59). Catalysed by 3-hydroxyacyl-[acyl-carrier protein] dehydratase / trans-2-decenoyl-[acyl-carrier protein] isomerase: fabA; 3-hydroxyacyl-[acyl-carrier-protein] dehydratase: fabZ.
8) trans-Hex-2-enoyl-[acp] <=> Hexanoyl-[acp]. Hexanoyl-[acp] + NAD+ <=> trans-Hex-2-enoyl-[acp] + NADH + H+ (R04955, EC 1.3.1.9). Catalysed by enoyl-[acyl-carrier protein] reductase I: fabI. Alternatively: Hexanoyl-[acp] + NADP+ <=> trans-Hex-2-enoyl-[acp] + NADPH + H+ (R04956, EC 1.3.1.10). Catalysed by enoyl-[acyl-carrier protein] reductase I: fabI.
9) Hexanoyl-[acp] + Malonyl-[acyl-carrier protein] => 3-Oxooctanoyl-[acp]. Hexanoyl-[acp] + Malonyl-[acyl-carrier protein] <=> 3-Oxooctanoyl-[acp] + CO2 + Acyl-carrier protein (R04957, EC 2.3.1.179, 2.3.1.41). Catalysed by 3-oxoacyl-[acyl-carrier-protein] synthase I: fabB; 3-oxoacyl-[acyl-carrier-protein] synthase II: fabF, KPN_01777.
10) 3-Oxooctanoyl-[acp] <=> (3R)-3-Hydroxyoctanoyl-[acyl-carrier protein]. (3R)-3-Hydroxyoctanoyl-[acyl-carrier protein] + NADP+ <=> 3-Oxooctanoyl-[acp] + NADPH + H+ (R04536, EC 1.1.1.100). Catalysed by 3-oxoacyl-[acyl-carrier protein] reductase: KPN_00620, fabG, KPN_01694.
11) (3R)-3-Hydroxyoctanoyl-[acyl-carrier protein] <=> trans-Oct-2-enoyl-[acp]. (3R)-3-Hydroxyoctanoyl-[acyl-carrier protein] <=> trans-Oct-2-enoyl-[acp] + H2O (R04537, EC 4.2.1.59). Catalysed by 3-hydroxyacyl-[acyl-carrier protein] dehydratase / trans-2-decenoyl-[acyl-carrier protein] isomerase: fabA; 3-hydroxyacyl-[acyl-carrier-protein] dehydratase: fabZ.
12) trans-Oct-2-enoyl-[acp] <=> Octanoyl-[acp]. Octanoyl-[acp] + NAD+ <=> trans-Oct-2-enoyl-[acp] + NADH + H+ (R04958, EC 1.3.1.9). Catalysed by enoyl-[acyl-carrier protein] reductase I: fabI. Alternatively: Octanoyl-[acp] + NADP+ <=> trans-Oct-2-enoyl-[acp] + NADPH + H+ (R04959, EC 1.3.1.10). Catalysed by enoyl-[acyl-carrier protein] reductase I: fabI.
13) Octanoyl-[acp] + Malonyl-[acyl-carrier protein] => 3-Oxodecanoyl-[acp]. Octanoyl-[acp] + Malonyl-[acyl-carrier protein] <=> 3-Oxodecanoyl-[acp] + CO2 + Acyl-carrier protein (R04960, EC 2.3.1.179, 2.3.1.41). Catalysed by 3-oxoacyl-[acyl-carrier-protein] synthase I: fabB; 3-oxoacyl-[acyl-carrier-protein] synthase II: fabF, KPN_01777.
14) 3-Oxodecanoyl-[acp] <=> (3R)-3-Hydroxydecanoyl-[acyl-carrier protein]. (3R)-3-Hydroxydecanoyl-[acyl-carrier protein] + NADP+ <=> 3-Oxodecanoyl-[acp] + NADPH (R04534, EC 1.1.1.100). Catalysed by 3-oxoacyl-[acyl-carrier protein] reductase: KPN_00620, fabG, KPN_01694.
15) (3R)-3-Hydroxydecanoyl-[acyl-carrier protein] <=> trans-Dec-2-enoyl-[acp]. (3R)-3-Hydroxydecanoyl-[acyl-carrier protein] <=> trans-Dec-2-enoyl-[acp] + H2O (R04535, EC 4.2.1.59). Catalysed by 3-hydroxyacyl-[acyl-carrier protein] dehydratase / trans-2-decenoyl-[acyl-carrier protein] isomerase: fabA; 3-hydroxyacyl-[acyl-carrier-protein] dehydratase: fabZ.
16) trans-Dec-2-enoyl-[acp] <=> Decanoyl-[acp]. Decanoyl-[acp] + NAD+ <=> trans-Dec-2-enoyl-[acp] + NADH + H+ (R04961, EC 1.3.1.9). Catalysed by enoyl-[acyl-carrier protein] reductase I: fabI. Alternatively: Decanoyl-[acp] + NADP+ <=> trans-Dec-2-enoyl-[acp] + NADPH + H+ (R04962, EC 1.3.1.10). Catalysed by enoyl-[acyl-carrier protein] reductase I: fabI.
17) Decanoyl-[acp] + Malonyl-[acyl-carrier protein] => 3-Oxododecanoyl-[acp]. Decanoyl-[acp] + Malonyl-[acyl-carrier protein] <=> 3-Oxododecanoyl-[acp] + CO2 + Acyl-carrier protein (R04963, EC 2.3.1.179, 2.3.1.41). Catalysed by 3-oxoacyl-[acyl-carrier-protein] synthase I: fabB; 3-oxoacyl-[acyl-carrier-protein] synthase II: fabF, KPN_01777.
18) 3-Oxododecanoyl-[acp] <=> (3R)-3-Hydroxydodecanoyl-[acyl-carrier protein]. (3R)-3-Hydroxydodecanoyl-[acyl-carrier protein] + NADP+ <=> 3-Oxododecanoyl-[acp] + NADPH + H+ (R04964, EC 1.1.1.100). Catalysed by 3-oxoacyl-[acyl-carrier protein] reductase: KPN_00620, fabG, KPN_01694.
19) (3R)-3-Hydroxydodecanoyl-[acyl-carrier protein] <=> trans-Dodec-2-enoyl-[acp]. (3R)-3-Hydroxydodecanoyl-[acyl-carrier protein] <=> trans-Dodec-2-enoyl-[acp] + H2O (R04965, EC 4.2.1.59). Catalysed by 3-hydroxyacyl-[acyl-carrier protein] dehydratase / trans-2-decenoyl-[acyl-carrier protein] isomerase: fabA; 3-hydroxyacyl-[acyl-carrier-protein] dehydratase: fabZ.
20) trans-Dodec-2-enoyl-[acp] <=> Dodecanoyl-[acyl-carrier protein]. Dodecanoyl-[acyl-carrier protein] + NAD+ <=> trans-Dodec-2-enoyl-[acp] + NADH + H+ (R04724, EC 1.3.1.9). Catalysed by enoyl-[acyl-carrier protein] reductase I: fabI. Alternatively: Dodecanoyl-[acyl-carrier protein] + NADP+ <=> trans-Dodec-2-enoyl-[acp] + NADPH + H+ (R04725, EC 1.3.1.10). Catalysed by enoyl-[acyl-carrier protein] reductase I: fabI.
21) Dodecanoyl-[acyl-carrier protein] + Malonyl-[acyl-carrier protein] => 3-Oxotetradecanoyl-[acp]. Dodecanoyl-[acyl-carrier protein] + Malonyl-[acyl-carrier protein] <=> 3-Oxotetradecanoyl-[acp] + CO2 + Acyl-carrier protein (R04726, EC 2.3.1.179, 2.3.1.41). Catalysed by 3-oxoacyl-[acyl-carrier-protein] synthase I: fabB; 3-oxoacyl-[acyl-carrier-protein] synthase II: fabF, KPN_01777.
22) 3-Oxotetradecanoyl-[acp] <=> (3R)-3-Hydroxytetradecanoyl-[acyl-carrier protein]. (3R)-3-Hydroxytetradecanoyl-[acyl-carrier protein] + NADP+ <=> 3-Oxotetradecanoyl-[acp] + NADPH + H+ (R04566, EC 1.1.1.100). Catalysed by 3-oxoacyl-[acyl-carrier protein] reductase: KPN_00620, fabG, KPN_01694.
23) (3R)-3-Hydroxytetradecanoyl-[acyl-carrier protein] <=> trans-Tetradec-2-enoyl-[acp]. (3R)-3-Hydroxytetradecanoyl-[acyl-carrier protein] <=> trans-Tetradec-2-enoyl-[acp] + H2O (R04568, EC 4.2.1.59). Catalysed by 3-hydroxyacyl-[acyl-carrier protein] dehydratase / trans-2-decenoyl-[acyl-carrier protein] isomerase: fabA; 3-hydroxyacyl-[acyl-carrier-protein] dehydratase: fabZ.
24) trans-Tetradec-2-enoyl-[acp] <=> Tetradecanoyl-[acp]. Tetradecanoyl-[acp] + NAD+ <=> trans-Tetradec-2-enoyl-[acp] + NADH + H+ (R04966, EC 1.3.1.9). Catalysed by enoyl-[acyl-carrier protein] reductase I: fabI. Alternatively: Tetradecanoyl-[acp] + NADP+ <=> trans-Tetradec-2-enoyl-[acp] + NADPH + H+ (R04967, EC 1.3.1.10). Catalysed by enoyl-[acyl-carrier protein] reductase I: fabI.
25) Tetradecanoyl-[acp] + Malonyl-[acyl-carrier protein] => 3-Oxohexadecanoyl-[acp]. Tetradecanoyl-[acp] + Malonyl-[acyl-carrier protein] <=> 3-Oxohexadecanoyl-[acp] + CO2 + Acyl-carrier protein (R04968, EC 2.3.1.179, 2.3.1.41). Catalysed by 3-oxoacyl-[acyl-carrier-protein] synthase I: fabB; 3-oxoacyl-[acyl-carrier-protein] synthase II: fabF, KPN_01777.
26) 3-Oxohexadecanoyl-[acp] <=> (3R)-3-Hydroxypalmitoyl-[acyl-carrier protein]. (3R)-3-Hydroxypalmitoyl-[acyl-carrier protein] + NADP+ <=> 3-Oxohexadecanoyl-[acp] + NADPH + H+ (R04543, EC 1.1.1.100). Catalysed by 3-oxoacyl-[acyl-carrier protein] reductase: KPN_00620, fabG, KPN_01694.
27) (3R)-3-Hydroxypalmitoyl-[acyl-carrier protein] <=> trans-Hexadec-2-enoyl-[acp]. (3R)-3-Hydroxypalmitoyl-[acyl-carrier protein] <=> trans-Hexadec-2-enoyl-[acp] + H2O (R04544, EC 4.2.1.59). Catalysed by 3-hydroxyacyl-[acyl-carrier protein] dehydratase / trans-2-decenoyl-[acyl-carrier protein] isomerase: fabA; 3-hydroxyacyl-[acyl-carrier-protein] dehydratase: fabZ.
28) trans-Hexadec-2-enoyl-[acp] <=> Hexadecanoyl-[acp]. Hexadecanoyl-[acp] + NAD+ <=> trans-Hexadec-2-enoyl-[acp] + NADH + H+ (R04969, EC 1.3.1.9). Catalysed by enoyl-[acyl-carrier protein] reductase I: fabI. Alternatively: Hexadecanoyl-[acp] + NADP+ <=> trans-Hexadec-2-enoyl-[acp] + NADPH + H+ (R04970, EC 1.3.1.10). Catalysed by enoyl-[acyl-carrier protein] reductase I: fabI.

Fatty acid biosynthesis, initiation (module M00082, complete in this genome)
1) Acetyl-CoA <=> Malonyl-CoA. ATP + Acetyl-CoA + HCO3- <=> ADP + Orthophosphate + Malonyl-CoA (R00742, EC 6.4.1.2). Catalysed by acetyl-CoA carboxylase, biotin carboxylase subunit: accC (KPN_03665); acetyl-CoA carboxylase carboxyl transferase subunit alpha: accA (KPN_00198); acetyl-CoA carboxylase carboxyl transferase subunit beta: accD (KPN_02706); acetyl-CoA carboxylase biotin carboxyl carrier protein: accB (KPN_03664).
2) Malonyl-CoA => Malonyl-[acyl-carrier protein]. Malonyl-CoA + Acyl-carrier protein <=> CoA + Malonyl-[acyl-carrier protein] (R01626, EC 2.3.1.39). Catalysed by [acyl-carrier-protein] S-malonyltransferase: fabD (KPN_01090).
3) From the substrate of step 1: Acetyl-CoA => Acetyl-[acyl-carrier protein]. Reaction R01624. No gene is listed for this step.
4) Acetyl-[acyl-carrier protein] + Malonyl-[acyl-carrier protein] => Acetoacetyl-[acp]. Reaction R04355 (fabB, fabF, KPN_01777), as in step 1 of module M00083.
- Alternative to steps 3-4: Acetyl-CoA + Malonyl-[acyl-carrier protein] => Acetoacetyl-[acp]. Acetyl-CoA + Malonyl-[acyl-carrier protein] <=> Acetoacetyl-[acp] + CoA + CO2 (R10707, EC 2.3.1.180). Catalysed by 3-oxoacyl-[acyl-carrier-protein] synthase III: fabH (KPN_01089).

Further reactions
- Hexadecanoic acid => Palmitoyl-CoA. ATP + Hexadecanoic acid + CoA <=> AMP + Palmitoyl-CoA + Diphosphate (R01280, EC 6.2.1.3). Catalysed by long-chain-fatty-acid---CoA ligase: fadD (KPN_02322).
- Acyl-[acyl-carrier protein] + Malonyl-[acyl-carrier protein] => 3-Oxoacyl-[acyl-carrier protein]. Acyl-[acyl-carrier protein] + Malonyl-[acyl-carrier protein] <=> 3-Oxoacyl-[acyl-carrier protein] + CO2 + Acyl-carrier protein (R02768, EC 2.3.1.179, 2.3.1.41). Catalysed by 3-oxoacyl-[acyl-carrier-protein] synthase I: fabB; 3-oxoacyl-[acyl-carrier-protein] synthase II: fabF, KPN_01777.
- 3-Oxoacyl-[acyl-carrier protein] <=> (3R)-3-Hydroxyacyl-[acyl-carrier protein]. (3R)-3-Hydroxyacyl-[acyl-carrier protein] + NADP+ <=> 3-Oxoacyl-[acyl-carrier protein] + NADPH + H+ (R02767, EC 1.1.1.100). Catalysed by 3-oxoacyl-[acyl-carrier protein] reductase: KPN_00620, fabG, KPN_01694.
- (3R)-3-Hydroxyacyl-[acyl-carrier protein] <=> trans-2,3-Dehydroacyl-[acyl-carrier protein]. (3R)-3-Hydroxyacyl-[acyl-carrier protein] <=> trans-2,3-Dehydroacyl-[acyl-carrier protein] + H2O (R10208, EC 4.2.1.59). Catalysed by 3-hydroxyacyl-[acyl-carrier protein] dehydratase / trans-2-decenoyl-[acyl-carrier protein] isomerase: fabA; 3-hydroxyacyl-[acyl-carrier-protein] dehydratase: fabZ.
- trans-2,3-Dehydroacyl-[acyl-carrier protein] <=> Acyl-[acyl-carrier protein]. Acyl-[acyl-carrier protein] + NAD+ <=> trans-2,3-Dehydroacyl-[acyl-carrier protein] + NADH + H+ (R01403, EC 1.3.1.9). Catalysed by enoyl-[acyl-carrier protein] reductase I: fabI.
- trans-2,3-Dehydroacyl-[acyl-carrier protein] <=> Acyl-[acyl-carrier protein]. Acyl-[acyl-carrier protein] + NADP+ <=> trans-2,3-Dehydroacyl-[acyl-carrier protein] + NADPH + H+ (R01404, EC 1.3.1.10). Catalysed by enoyl-[acyl-carrier protein] reductase I: fabI.
- Hexadecanoyl-[acp] + Malonyl-[acyl-carrier protein] => 3-Oxostearoyl-[acp]. Hexadecanoyl-[acp] + Malonyl-[acyl-carrier protein] <=> 3-Oxostearoyl-[acp] + Acyl-carrier protein + CO2 (R07762, EC 2.3.1.179, 2.3.1.41). Catalysed by 3-oxoacyl-[acyl-carrier-protein] synthase I: fabB; 3-oxoacyl-[acyl-carrier-protein] synthase II: fabF, KPN_01777.
- 3-Oxostearoyl-[acp] <=> (3R)-3-Hydroxyoctadecanoyl-[acyl-carrier protein]. 3-Oxostearoyl-[acp] + NADPH + H+ <=> (3R)-3-Hydroxyoctadecanoyl-[acyl-carrier protein] + NADP+ (R07763, EC 1.1.1.100). Catalysed by 3-oxoacyl-[acyl-carrier protein] reductase: KPN_00620, fabG, KPN_01694.
- (3R)-3-Hydroxyoctadecanoyl-[acyl-carrier protein] <=> (2E)-Octadecenoyl-[acp]. (3R)-3-Hydroxyoctadecanoyl-[acyl-carrier protein] <=> (2E)-Octadecenoyl-[acp] + H2O (R07764, EC 2.3.1.-, 4.2.1.-). Catalysed by 3-hydroxyacyl-[acyl-carrier-protein] dehydratase: fabZ.
- (2E)-Octadecenoyl-[acp] <=> Octadecanoyl-[acyl-carrier protein]. (2E)-Octadecenoyl-[acp] + NADH + H+ <=> Octadecanoyl-[acyl-carrier protein] + NAD+ (R07765, EC 1.3.1.9). Catalysed by enoyl-[acyl-carrier protein] reductase I: fabI.
- trans-Dec-2-enoyl-[acp] <=> cis-Dec-3-enoyl-[acp] (R07639, EC 5.3.3.14). Catalysed by 3-hydroxyacyl-[acyl-carrier protein] dehydratase / trans-2-decenoyl-[acyl-carrier protein] isomerase: fabA.
- Long-chain fatty acid => Long-chain acyl-CoA. ATP + Long-chain fatty acid + CoA <=> AMP + Diphosphate + Long-chain acyl-CoA (R00390, EC 6.2.1.3). Catalysed by long-chain-fatty-acid---CoA ligase: fadD.

Other genes on the map
- acpP (KPN_01092): acyl carrier protein [K02078]

Modules complete in this genome
- beta-Oxidation, acyl-CoA synthesis (M00086)
- Fatty acid biosynthesis, initiation (M00082)
- Fatty acid biosynthesis, elongation (M00083)
